EMBL GEMs Lactobacillus parabuchneri FAM21731: Glycolysis / Gluconeogenesis
Organism: Lactobacillus parabuchneri FAM21731
16 reactions and 21 genes.
The model file names no subsystems; reactions are grouped by the subsystem or pathway that their identifiers have in BiGG, VMH, KEGG or MetaCyc, so a group may be only a fragment of its pathway.

reaction | equation | compartment | EC | gene rule | PMID
ALCD2y: Alcohol dehydrogenase (ethanol, NADP) | Ethanol + Nicotinamide adenine dinucleotide phosphate <-> Acetaldehyde + H+ + Nicotinamide adenine dinucleotide phosphate - reduced | cytosol | 1.1.1.1, 1.1.1.184, 1.1.1.2 | ILQ00_RS07685 [WP_057910957_1] | -
ENO: Enolase | D-Glycerate 2-phosphate <-> H2O + Phosphoenolpyruvate | cytosol | 4.2.1.11 | eno [WP_057910229_1] | -
PYK: Pyruvate kinase | ADP + H+ + Phosphoenolpyruvate -> ATP + Pyruvate | cytosol | 2.7.1.40 | pyk [WP_057909183_1] | -
LDH_L: L-lactate dehydrogenase | L-Lactate + Nicotinamide adenine dinucleotide <-> H+ + Nicotinamide adenine dinucleotide - reduced + Pyruvate | cytosol | 1.1.1.27 | ILQ00_RS08840 [WP_057908975_1] or ILQ00_RS03360 [WP_057910213_1] | -
PDH: Pyruvate dehydrogenase | Coenzyme A + Nicotinamide adenine dinucleotide + Pyruvate -> Acetyl-CoA + CO2 + Nicotinamide adenine dinucleotide - reduced | cytosol | 2.3.1.12 | (ILQ00_RS00895 [WP_057909540_1] and ILQ00_RS00890 [WP_057909541_1] and lpdA [WP_057909542_1]) or (pdhA [WP_057909539_1] and ILQ00_RS00895 [WP_057909540_1] and ILQ00_RS00890 [WP_057909541_1] and lpdA [WP_057909542_1]) | -
GCCc: Glycine-cleavage complex | Nicotinamide adenine dinucleotide + Dihydrolipolprotein -> H+ + Nicotinamide adenine dinucleotide - reduced + Lipoylprotein | cytosol | 1.8.1.4 | lpdA [WP_057909542_1] | -
PGM: Phosphoglycerate mutase | D-Glycerate 2-phosphate <-> 3-Phospho-D-glycerate | cytosol | 5.4.2.12 | ILQ00_RS00970 [WP_057909525_1] or ILQ00_RS01700 [WP_057909738_1] or ILQ00_RS02705 [WP_057910051_1] or ILQ00_RS02295 [WP_057911215_1] or WP_075141156.1 | -
PGK: Phosphoglycerate kinase | 3-Phospho-D-glycerate + ATP <-> 3-Phospho-D-glyceroyl phosphate + ADP | cytosol | 2.7.2.3 | ILQ00_RS09770 [WP_057910231_1] | -
GAPD: Glyceraldehyde-3-phosphate dehydrogenase | Glyceraldehyde 3-phosphate + Nicotinamide adenine dinucleotide + Phosphate <-> 3-Phospho-D-glyceroyl phosphate + H+ + Nicotinamide adenine dinucleotide - reduced | cytosol | 1.2.1.59 | WP_075141177.1 | -
TPI: Triose-phosphate isomerase | Dihydroxyacetone phosphate <-> Glyceraldehyde 3-phosphate | cytosol | 5.3.1.1 | tpiA [WP_057910230_1] or ILQ00_RS09770 [WP_057910231_1] | -
G6PP: Glucose-6-phosphate phosphatase | D-Glucose 6-phosphate + H2O -> D-Glucose + Phosphate | cytosol | 3.1.3.9 | WP_057910615.1 | -
HEX1: Hexokinase (D-glucose:ATP) | ATP + D-Glucose -> ADP + D-Glucose 6-phosphate + H+ | cytosol | 2.7.1.2 | ILQ00_RS10510 [WP_057910403_1] | -
PGI: Glucose-6-phosphate isomerase | D-Glucose 6-phosphate <-> D-Fructose 6-phosphate | cytosol | 5.3.1.9 | ILQ00_RS05495 [WP_057909857_1] | -
GLCP: Glycogen phosphorylase | Glycogen + Phosphate -> D-Glucose 1-phosphate | cytosol | - | - | -
GLGC: Glucose-1-phosphate adenylyltransferase | ATP + D-Glucose 1-phosphate + H+ -> ADPglucose + Diphosphate | cytosol | 2.7.7.27 | galU [WP_057910244_1] | -
GLCS1: Glycogen synthase (ADPGlc) | ADPglucose -> ADP + Glycogen + H+ | cytosol | 2.4.1.21 | - | -